1776391.3 (emmamglass/ProbioticsAndWomensHealth): Tryptophan metabolism
Organism: Romboutsia timonensis
10 reactions and 9 genes.
The model file names no subsystems; reactions are grouped by the subsystem or pathway that their identifiers have in BiGG, VMH, KEGG or MetaCyc, so a group may be only a fragment of its pathway.
Identifiers like vei:Veis_0353 are KEGG genes, often of other species, which seem to stand in for this genome's matching genes.

1. Indole Acetamide Hydrolase, EC 3.5.1.4
   Indole-3-acetamide + H2O => Indoleacetate + NH3  (cytosol)
   Genes: vei:Veis_0353 or lagg:B0E33_10030

2. Indole-3-acetaldehyde:NAD+ oxidoreductase, EC 1.2.1.3
   Indoleacetaldehyde + H2O + NAD <=> NADH + 2 H+ + Indoleacetate  (cytosol)
   Genes: psor:RSJ16_04475

3. 2-Aminomuconate Aminohydrolase, EC 3.5.99.5
   o-Aminomuconate + H2O => 4-Oxalocrotonate + NH3  (cytosol)
   Genes: sufl:FIL70_14010 or wma:WM2015_1462

4. Aryl-formylamine amidohydrolase, EC 3.5.1.9
   5-Hydroxy-N-formylkynurenine + H2O <=> 5-Hydroxykynurenine + Formate + H+  (cytosol)
   Genes: bsb:Bresu_1091 or beo:BEH_13095

5. Arylformamidase, EC 3.5.1.9
   N-Formylkynurenine + H2O <=> L-Kynurenine + Formate + H+  (cytosol)
   Genes: bsb:Bresu_1091 or beo:BEH_13095

6. N-Formylanthranilate amidohydrolase, EC 3.5.1.9
   Formylanthranilate + H2O <=> Formate + H+ + Anthranilate  (cytosol)
   Genes: bsb:Bresu_1091 or beo:BEH_13095

7. L-Kynurenine hydrolase, EC 3.7.1.3
   L-Kynurenine + H2O => L-Alanine + H+ + Anthranilate  (cytosol)

8. Hydorogen-peroxide:hydrogen-peroxide oxidoreductase, EC 1.11.1.21, 1.11.1.6
   2 3-Hydroxyanthranilate + 4 O2 => 2 O2- + Cinnavalininate + 2 H2O2 + 2 H+  (cytosol)
   Genes: rsa:RSal33209_0845 or bpy:Bphyt_4741

9. 5-Hydroxyindoleacetaldehyde:NAD+ oxidoreductase, EC 1.2.1.3
   5-Hydroxyindoleacetaldehyde + H2O + NAD <=> 5-Hydroxyindoleacetate + NADH + 2 H+  (cytosol)
   Genes: psor:RSJ16_04475

10. L-tryptophan:oxygen 2,3-oxidoreductase (decyclizing), EC 1.13.11.11, 1.13.11.52
   L-Tryptophan + O2 => N-Formylkynurenine  (cytosol)